One subsystem of KBase model GCF_000019405.1, a genome-scale metabolic model of Histophilus somni 2336: 8 reactions and 11 genes.
The model file names no subsystems; reactions are grouped by the subsystem or pathway that their identifiers have in BiGG, VMH, KEGG or MetaCyc, so a group may be only a fragment of its pathway.

1. phosphate:oxaloacetate carboxy-lyase (adding phosphate;phosphoenolpyruvate-forming), EC 4.1.1.31
   Phosphate + Oxaloacetate + H+ <-> H2O + CO2 + Phosphoenolpyruvate  (cytosol)
   Genes: ppc

2. oxaloacetate carboxy-lyase (pyruvate-forming), EC 1.1.1.38, 1.1.1.40, 4.1.1.112
   Oxaloacetate + H+ -> CO2 + Pyruvate  (cytosol)
   Genes: HSM_RS00360 or oadA or HSM_RS00370

3. (R)-Lactate:ferricytochrome-c 2-oxidoreductase, EC 1.1.2.4
   2 Cytochrome c3+ + D-Lactate <-> Pyruvate + 2 H+ + 2 Cytochrome c2+  (cytosol)
   Genes: dld

4. (R)-Lactate:NAD+ oxidoreductase, EC 1.1.1.28
   NAD + D-Lactate <-> NADH + Pyruvate + H+  (cytosol)
   Genes: dld

5. Acetyl-CoA:formate C-acetyltransferase, EC 2.3.1.54
   Acetyl-CoA + Formate <-> CoA + Pyruvate  (cytosol)
   Genes: (pflB and grcA) or pflA

6. (S)-Malate:NADP+ oxidoreductase(oxaloacetate-decarboxylating), EC 1.1.1.40
   NADP + L-Malate -> NADPH + CO2 + Pyruvate  (cytosol)
   Genes: HSM_RS03925

7. (R)-S-Lactoylglutathione hydrolase, EC 3.1.2.6
   H2O + (R)-S-Lactoylglutathione -> GSH + H+ + D-Lactate  (cytosol)
   Genes: gloB

8. (R)-S-Lactoylglutathione methylglyoxal-lyase (isomerizing), EC 4.4.1.5
   (R)-S-Lactoylglutathione <-> GSH + 2-Oxopropanal  (cytosol)
   Genes: gloA

Genes: dld, ppc, HSM_RS00360, oadA, HSM_RS00370, HSM_RS03925, gloB, pflB, grcA, pflA, gloA

Subsystem: Pyruvate metabolism